One subsystem of PlantCoreMetabolism v1.3.0 (Toepfer-Lab/cobramod), a genome-scale metabolic model of an organism or community that the file does not name: 5 reactions.

1. BRANCHED-CHAINAMINOTRANSFERILEU-RXN:Branched-chain amino acid aminotransferase, EC 2.6.1.42
   L-Isoleucine + 2-KETOGLUTARATE <-> L-Glutamate + 2-KETO-3-METHYL-VALERATE  (plastid)

2. BRANCHED-CHAINAMINOTRANSFERILEU-RXN:Branched-chain amino acid aminotransferase, EC 2.6.1.42
   2-KETOGLUTARATE + L-Isoleucine <-> L-Glutamate + 2-KETO-3-METHYL-VALERATE  (mitochondrion)

3. 2KETO-3METHYLVALERATE-RXN:NIL
   CO-A + 2-KETO-3-METHYL-VALERATE + NAD -> CARBON-DIOXIDE + 2-METHYL-BUTYRYL-COA + NADH  (mitochondrion)

4. TIGLYLCOA-HYDROXY-RXN:Enoyl-CoA hydratase, EC 4.2.1.17
   CPD-1083 + H2O -> 2-METHYL-3-HYDROXY-BUTYRYL-COA  (mitochondrion)

5. METHYLACETOACETYLCOATHIOL-RXN:Acetyl-CoA C-acyltransferase, EC 2.3.1.9
   2-METHYL-ACETO-ACETYL-COA + CO-A -> ACETYL-COA + PROPIONYL-COA  (mitochondrion)

Subsystem: isoleucinedegradationI